# Cardiolipin Biosynthesis CL(16:1(9Z)/18:1(9Z)/14:0/22:5(7Z,10Z,13Z,16Z,19Z)) (SMP0210020)

Organism: Homo sapiens
Category: Metabolite Pathway / Metabolic

## Summary
Cardiolipin (CL) is an important component of the inner mitochondrial membrane where it constitutes about 20% of the total lipid composition. It is essential for the optimal function of numerous enzymes that are involved in mitochondrial energy metabolism (Wikipedia). Cardiolipin biosynthesis occurs mainly in the mitochondria, but there also exists an alternative synthesis route for CDP-diacylglycerol that takes place in the endoplasmic reticulum. This second route may supplement this pathway. All membrane-localized enzymes are coloured dark green in the image. First, dihydroxyacetone phosphate (or glycerone phosphate) from glycolysis is used by the cytosolic enzyme glycerol-3-phosphate dehydrogenase [NAD(+)] to synthesize sn-glycerol 3-phosphate. Second, the mitochondrial outer membrane enzyme glycerol-3-phosphate acyltransferase esterifies an acyl-group to the sn-1 position of sn-glycerol 3-phosphate to form 1-acyl-sn-glycerol 3-phosphate (lysophosphatidic acid or LPA). Third, the enzyme 1-acyl-sn-glycerol-3-phosphate acyltransferase converts LPA into phosphatidic acid (PA or 1,2-diacyl-sn-glycerol 3-phosphate) by esterifying an acyl-group to the sn-2 position of the glycerol backbone. PA is then transferred to the inner mitochondrial membrane to continue cardiolipin synthesis. Fourth, magnesium-dependent phosphatidate cytidylyltransferase catalyzes the conversion of PA into CDP-diacylglycerol. Fifth, CDP-diacylglycerol--glycerol-3-phosphate 3-phosphatidyltransferase synthesizes phosphatidylglycerophosphate (PGP). Sixth, phosphatidylglycerophosphatase and protein-tyrosine phosphatase dephosphorylates PGP to form phosphatidylglycerol (PG). Last, cardiolipin synthase catalyzes the synthesis of cardiolipin by transferring a phosphatidyl group from a second CDP-diacylglycerol to PG. It requires a divalent metal cation cofactor.

## References
PMID 16678169, PMID 21173190, PMID 22409430, PMID 16460752, PMID 24549054, PMID 7772607, PMID 14702039, PMID 17974005